One subsystem of KBase model GCF_000195735.1, a genome-scale metabolic model of Rickettsia prowazekii str. Madrid E: 7 reactions.
The model file names no subsystems; reactions are grouped by the subsystem or pathway that their identifiers have in BiGG, VMH, KEGG or MetaCyc, so a group may be only a fragment of its pathway.

- H2O + Phosphoenolpyruvate + D-Erythrose4-phosphate → Phosphate + DAHP in the cytosol. Phosphoenolpyruvate:D-erythrose-4-phosphate C-(1-carboxyvinyl)transferase (phosphate hydrolysing, 2-carboxy-2-oxoethyl-forming) (EC 2.5.1.54, 4.1.2.15), no gene assigned.
- DAHP → Phosphate + 5-Dehydroquinate in the cytosol. 2-Dehydro-3-deoxy-D-arabino-heptonate 7-phosphate phosphate-lyase (cyclyzing) (EC 4.2.3.4), no gene assigned.
- 5-Dehydroquinate → H2O + 3-Dehydroshikimate in the cytosol. 3-Dehydroquinate hydro-lyase (EC 4.2.1.10), no gene assigned.
- 3-Dehydroshikimate → H2O + Protocatechuate in the cytosol. 3-Dehydroshikimate hydro-lyase (EC 4.2.1.118), no gene assigned.
- Anthranilate + PRPP → PPi + H+ + N-5-phosphoribosyl-anthranilate in the cytosol. N-(5-Phospho-D-ribosyl)anthranilate:pyrophosphate phosphoribosyl-transferase (EC 2.4.2.18), no gene assigned.
- N-5-phosphoribosyl-anthranilate → 1-(2-carboxyphenylamino)-1-deoxyribulose 5-phosphate in the cytosol. N-(5-Phospho-beta-D-ribosyl)anthranilate ketol-isomerase (EC 5.3.1.24), no gene assigned.
- H+ + 1-(2-carboxyphenylamino)-1-deoxyribulose 5-phosphate → H2O + CO2 + Indoleglycerol phosphate in the cytosol. 1-(2-Carboxyphenylamino)-1-deoxy-D-ribulose-5-phosphate carboxy-lyase(cyclizing) (EC 4.1.1.48), no gene assigned.

Subsystem: Phenylalanine, tyrosine and tryptophan biosynthesis